Path2Models BMID000000142572: Histidine metabolism
Organism: Streptococcus agalactiae SA20-06
1 reaction and 1 gene.
The model assigns no subsystems; reactions are grouped by the KEGG pathway of their KEGG reaction, so a group may be only a fragment of its pathway. Arrows are two-way because the pipeline did not curate directions.

reaction | equation | compartment | EC | gene rule | PMID
L-Histidinol-phosphate phosphohydrolase | L-histidinol(1+) + phosphate <-> L-histidinol phosphate(1-) + H2O | intracellular | 3.1.3.15 | SaSA20_1035 | -